beta-Alanine metabolism in Staphylococcus aureus subsp. aureus MW2
Subsystem of 196620.5 (emmamglass/PATHGENN), a genome-scale metabolic model of Staphylococcus aureus subsp. aureus MW2. It holds 6 reactions and 7 genes.
The model file names no subsystems; reactions are grouped by the subsystem or pathway that their identifiers have in BiGG, VMH, KEGG or MetaCyc, so a group may be only a fragment of its pathway.
Identifiers like sam:MW1861 are KEGG genes, often of other species, which seem to stand in for this genome's matching genes.

1. 3-aminopropanal:NAD+ oxidoreductase, EC 1.2.1.-, 1.2.1.19, 1.2.1.3
   3-Aminopropanal + H2O + NAD <=> NADH + 2 H+ + beta-Alanine  (cytosol)
   Genes: sam:MW1861 or sam:MW2046 or sau:SA0162

2. 3-Aminopropanoate:2-oxoglutarate aminotransferase, EC 2.6.1.19, 2.6.1.55
   beta-Alanine + 2-Oxoglutarate <=> 3-Oxopropanoate + L-Glutamate  (cytosol)
   Genes: sam:MW2523

3. 3-Oxopropanoate:NAD+ oxidoreductase, EC 1.2.1.15
   H2O + NAD + 3-Oxopropanoate => Malonate + NADH + 2 H+  (cytosol)

4. Pantoate:Beta-Alanine Ligase (Amp-Forming), EC 6.3.2.1
   ATP + beta-Alanine + Pantoate => PAN + PPi + AMP + 2 H+  (cytosol)
   Genes: sam:MW2517

5. 3-Hydroxypropionyl-CoA hydro-lyase, EC 4.2.1.116, 4.2.1.17
   3-Hydroxypropanoyl-CoA <=> Acrylyl-CoA + H2O  (cytosol)
   Genes: dex:HWD60_13890

6. L-Aspartate 1-Carboxy-Lyase (Beta-Alanine-Forming), EC 4.1.1.11, 4.1.1.15
   L-Aspartate + H+ => beta-Alanine + CO2  (cytosol)
   Genes: sam:MW2516

Genes: sam:MW2523, sam:MW2517, sam:MW1861, sam:MW2046, sau:SA0162, dex:HWD60_13890, sam:MW2516